Cardiolipin Biosynthesis CL(8:0/11:0/16:0/20:0) (SMP0226675)

Organism: Homo sapiens
Category: Metabolite Pathway / Metabolic

Description
Cardiolipin (CL) is an important component of the inner mitochondrial membrane where it constitutes about 20% of the total lipid composition. It is essential for the optimal function of numerous enzymes that are involved in mitochondrial energy metabolism (Wikipedia). Cardiolipin biosynthesis occurs mainly in the mitochondria, but there also exists an alternative synthesis route for CDP-diacylglycerol that takes place in the endoplasmic reticulum. This second route may supplement this pathway. All membrane-localized enzymes are coloured dark green in the image. First, dihydroxyacetone phosphate (or glycerone phosphate) from glycolysis is used by the cytosolic enzyme glycerol-3-phosphate dehydrogenase [NAD(+)] to synthesize sn-glycerol 3-phosphate. Second, the mitochondrial outer membrane enzyme glycerol-3-phosphate acyltransferase esterifies an acyl-group to the sn-1 position of sn-glycerol 3-phosphate to form 1-acyl-sn-glycerol 3-phosphate (lysophosphatidic acid or LPA). Third, the enzyme 1-acyl-sn-glycerol-3-phosphate acyltransferase converts LPA into phosphatidic acid (PA or 1,2-diacyl-sn-glycerol 3-phosphate) by esterifying an acyl-group to the sn-2 position of the glycerol backbone. PA is then transferred to the inner mitochondrial membrane to continue cardiolipin synthesis. Fourth, magnesium-dependent phosphatidate cytidylyltransferase catalyzes the conversion of PA into CDP-diacylglycerol. Fifth, CDP-diacylglycerol--glycerol-3-phosphate 3-phosphatidyltransferase synthesizes phosphatidylglycerophosphate (PGP). Sixth, phosphatidylglycerophosphatase and protein-tyrosine phosphatase dephosphorylates PGP to form phosphatidylglycerol (PG). Last, cardiolipin synthase catalyzes the synthesis of cardiolipin by transferring a phosphatidyl group from a second CDP-diacylglycerol to PG. It requires a divalent metal cation cofactor.

Reactions among these elements
1. Dihydroxyacetone phosphate + NADH => Glycerol 3-phosphate + NAD; catalysed by Glycerol-3-phosphate dehydrogenase [NAD(+)], cytoplasmic (GPD1)
2. Octanoyl-CoA + Glycerol 3-phosphate => Coenzyme A + LysoPA(8:0/0:0); catalysed by Glycerol-3-phosphate acyltransferase (GPAM)

Proteins
Glycerol-3-phosphate dehydrogenase [NAD(+)], cytoplasmic (GPD1, P21695); 1-Acyl-sn-glycerol-3-phosphate acyltransferase epsilon (AGPAT5, Q9NUQ2); Phosphatidate cytidylyltransferase 2 (CDS2, O95674); CDP-diacylglycerol--glycerol-3-phosphate 3-phosphatidyltransferase, mitochondrial (PGS1, Q32NB8); Phosphatidylglycerophosphatase and protein-tyrosine phosphatase 1 (PTPMT1, Q8WUK0); Cardiolipin synthase (CRLS1, Q9UJA2); Glycerol-3-phosphate acyltransferase

Genes in the diagram
GPAM

Metabolites
CDP-DG(16:0/20:0); Coenzyme A; Cytidine monophosphate; Cytidine triphosphate; Dihydroxyacetone phosphate; Glycerol 3-phosphate; Hydrogen Ion; LysoPA(8:0/0:0); NAD; NADH; Octanoyl-CoA; PG(16:0/16:0); Phosphate; Pyrophosphate; Undecanoyl-CoA; Water

References
PMID 16678169, PMID 21173190, PMID 22409430, PMID 16460752, PMID 24549054, PMID 7772607, PMID 14702039, PMID 17974005